One subsystem of Lactobacillus brevis strain 100D8 (Tjmoutinho/Lactobacillus), a genome-scale metabolic model of Levilactobacillus brevis: 7 reactions and 8 genes.
The model file names no subsystems; reactions are grouped by the subsystem or pathway that their identifiers have in BiGG, VMH, KEGG or MetaCyc, so a group may be only a fragment of its pathway.

1. ATP:thiamine diphosphotransferase, EC 2.7.6.2
   ATP + Thiamin <-> AMP + TPP + H+  (cytosol)
   Genes: 1580__SBML_DOTySBML_DOT__peg_._1849

2. ATP:thiamin-phosphate phosphotransferase, EC 2.7.4.16
   ATP + H+ + Thiamine phosphate <-> ADP + TPP  (cytosol)
   Genes: 1580__SBML_DOTySBML_DOT__peg_._1948

3. Thiamin hydrolase, EC 3.5.99.2
   H2O + Thiamin -> H+ + Toxopyrimidine + 4-Methyl-5--2-hydroxyethyl-thiazole  (cytosol)
   Genes: 1580__SBML_DOTySBML_DOT__peg_._331 or 1580__SBML_DOTySBML_DOT__peg_._1534

4. ATP:4-amino-5-hydroxymethyl-2-methylpyrimidine 5-phosphotransferase, EC 2.7.1.49
   ATP + Toxopyrimidine <-> ADP + H+ + 4-Amino-5-phosphomethyl-2-methylpyrimidine  (cytosol)
   Genes: 1580__SBML_DOTySBML_DOT__peg_._436 or 1580__SBML_DOTySBML_DOT__peg_._606

5. ATP:4-amino-2-methyl-5-phosphomethylpyrimidine phosphotransferase, EC 2.7.4.7
   ATP + H+ + 4-Amino-5-phosphomethyl-2-methylpyrimidine <-> ADP + 4-Amino-2-methyl-5-diphosphomethylpyrimidine  (cytosol)
   Genes: 1580__SBML_DOTySBML_DOT__peg_._436 or 1580__SBML_DOTySBML_DOT__peg_._606

6. 2-methyl-4-amino-5-hydroxymethylpyrimidine-diphosphate:4-methyl-5-(2-phosphoethyl)-thiazole 2-methyl-4-aminopyridine-5-methenyltransferase, EC 2.5.1.3
   4-Methyl-5--2-phosphoethyl-thiazole + 4-Amino-2-methyl-5-diphosphomethylpyrimidine <-> PPi + Thiamine phosphate  (cytosol)
   Genes: 1580__SBML_DOTySBML_DOT__peg_._605

7. ATP:4-methyl-5-(2-hydroxyethyl)-thiazole 2-phosphotransferase, EC 2.7.1.50
   ATP + 4-Methyl-5--2-hydroxyethyl-thiazole <-> ADP + H+ + 4-Methyl-5--2-phosphoethyl-thiazole  (cytosol)
   Genes: 1580__SBML_DOTySBML_DOT__peg_._607

Subsystem: Thiamine metabolism